Cardiolipin Biosynthesis CL(i-13:0/i-22:0/a-21:0/i-18:0) (SMP0060264, PW061214)

Organism: Homo sapiens
Category: Disease

Reactions and transport
1. NADH + Dihydroxyacetone phosphate + Hydrogen Ion => NAD + Glycerol 3-phosphate; enzyme: Glycerol-3-phosphate dehydrogenase [NAD(+)], cytoplasmic (GPD1)
2. Isotridecanoyl-CoA + Glycerol 3-phosphate => Coenzyme A + LPA(i-13:0/0:0); enzyme: Glycerol-3-phosphate acyltransferase 1, mitochondrial (GPAM)
3. LPA(i-13:0/0:0) + Isodocosanoyl-CoA => Coenzyme A + PA(i-13:0/i-22:0); enzyme: 1-acyl-sn-glycerol-3-phosphate acyltransferase epsilon (AGPAT5)
4. Cytidine triphosphate + PA(i-13:0/i-22:0) => CDP-DG(i-13:0/i-22:0) + Pyrophosphate; enzyme: Phosphatidate cytidylyltransferase 2 (CDS2); EC 2.7.7.41
5. CDP-DG(i-13:0/i-22:0) + Glycerol 3-phosphate => Cytidine monophosphate + PGP(i-13:0/i-22:0); enzyme: CDP-diacylglycerol--glycerol-3-phosphate 3-phosphatidyltransferase, mitochondrial (PGS1); EC 2.7.8.5
6. Water + PGP(i-13:0/i-22:0) => PG(i-13:0/i-22:0) + Phosphate; enzyme: Phosphatidylglycerophosphatase and protein-tyrosine phosphatase 1 (PTPMT1)
7. PG(i-13:0/i-22:0) + CDP-DG(a-21:0/i-18:0) => CL(i-13:0/i-22:0/a-21:0/i-18:0) + Cytidine monophosphate; enzyme: Cardiolipin synthase (CRLS1)

Linked pathways
Glycolysis via Dihydroxyacetone phosphate

Proteins
Phosphatidate cytidylyltransferase 2 (CDS2, O95674); Cardiolipin synthase (CRLS1, Q9UJA2); CDP-diacylglycerol--glycerol-3-phosphate 3-phosphatidyltransferase, mitochondrial (PGS1, Q32NB8); Glycerol-3-phosphate acyltransferase 1, mitochondrial (GPAM, Q9HCL2); Glycerol-3-phosphate dehydrogenase [NAD(+)], cytoplasmic (GPD1, P21695); Phosphatidylglycerophosphatase and protein-tyrosine phosphatase 1 (PTPMT1, Q8WUK0); 1-acyl-sn-glycerol-3-phosphate acyltransferase epsilon (AGPAT5, Q9NUQ2)

Metabolites
CDP-DG(a-21:0/i-18:0); CDP-DG(i-13:0/i-22:0); CL(i-13:0/i-22:0/a-21:0/i-18:0); Coenzyme A; Cytidine monophosphate; Cytidine triphosphate; Dihydroxyacetone phosphate; Glycerol 3-phosphate; Hydrogen Ion; Isodocosanoyl-CoA; Isotridecanoyl-CoA; LPA(i-13:0/0:0); NAD; NADH; PA(i-13:0/i-22:0); PG(i-13:0/i-22:0); PGP(i-13:0/i-22:0); Phosphate; Pyrophosphate; Water

Description
Cardiolipin (CL) is an important component of the inner mitochondrial membrane where it constitutes about 20% of the total lipid composition. It is essential for the optimal function of numerous enzymes that are involved in mitochondrial energy metabolism. (Wikipedia) Cardiolipin biosynthesis occurs mainly in the mitochondria, but there also exists an alternative synthesis route for CDP-diacylglycerol that takes place in the endoplasmic reticulum. This second route may supplement this pathway. All membrane-localized enzymes are coloured dark green in the image. First, dihydroxyacetone phosphate (or glycerone phosphate) from glycolysis is used by the cytosolic enzyme glycerol-3-phosphate dehydrogenase [NAD(+)] to synthesize sn-glycerol 3-phosphate. Second, the mitochondrial outer membrane enzyme glycerol-3-phosphate acyltransferase esterifies an acyl-group to the sn-1 position of sn-glycerol 3-phosphate to form 1-acyl-sn-glycerol 3-phosphate (lysophosphatidic acid or LPA). Third, the enzyme 1-acyl-sn-glycerol-3-phosphate acyltransferase converts LPA into phosphatidic acid (PA or 1,2-diacyl-sn-glycerol 3-phosphate) by esterifying an acyl-group to the sn-2 position of the glycerol backbone. PA is then transferred to the inner mitochondrial membrane to continue cardiolipin synthesis. Fourth, magnesium-dependent phosphatidate cytidylyltransferase catalyzes the conversion of PA into CDP-diacylglycerol. Fifth, CDP-diacylglycerol--glycerol-3-phosphate 3-phosphatidyltransferase synthesizes phosphatidylglycerophosphate (PGP). Sixth, phosphatidylglycerophosphatase and protein-tyrosine phosphatase dephosphorylates PGP to form phosphatidylglycerol (PG). Last, cardiolipin synthase catalyzes the synthesis of cardiolipin by transferring a phosphatidyl group from a second CDP-diacylglycerol to PG. It requires a divalent metal cation cofactor. Newly synthesized cardiolipins undergo remodeling, a process carried out by the enzyme tafazzin. A mutated tafazzin gene disrupts this post-synthetic remodeling and causes Barth syndrome (BTHS), an X-linked human disease (PMID: 16973164). BTHS patients seem to lack acyl specificity and consequently, many potential cardiolipin species can exist (PMID: 16226238).

References
PMID 16678169, PMID 21173190, PMID 22409430, PMID 18238778, PMID 16460752, PMID 24549054, PMID 7772607, PMID 14702039, PMID 17974005